KBase model GCF_000018145.1: D-Glutamine and D-glutamate metabolism
Organism: Dinoroseobacter shibae DFL 12 = DSM 16493
3 reactions and 3 genes.
The model file names no subsystems; reactions are grouped by the subsystem or pathway that their identifiers have in BiGG, VMH, KEGG or MetaCyc, so a group may be only a fragment of its pathway.

1. UDP-N-acetylmuramate:L-alanine ligase (ADP-forming), EC 6.3.2.8
   ATP + L-Alanine + UDP-MurNAc → ADP + Phosphate + H+ + UDP-N-acetylmuramoyl-L-alanine  (cytosol)
   Genes: DSHI_RS12325
   KEGG R03193

2. UDP-N-acetylmuramoyl-L-alanine:D-glutamate ligase(ADP-forming), EC 6.3.2.9
   ATP + D-Glutamate + UDP-N-acetylmuramoyl-L-alanine → ADP + Phosphate + H+ + UDP-N-acetylmuramoyl-L-alanyl-D-glutamate  (cytosol)
   Genes: DSHI_RS12470
   KEGG R02783

3. glutamate racemase, EC 5.1.1.3
   L-Glutamate ⇌ D-Glutamate  (cytosol)
   Genes: DSHI_RS08960
   KEGG R00260

Genes: DSHI_RS12325, DSHI_RS12470, DSHI_RS08960